One subsystem of iPfu, Genome-scale metabolic model of Pyrococcus furiosus Strain DSM 3638 (zhanglab/GEM-iPfu), a genome-scale metabolic model of an organism or community that the file does not name: 15 reactions and 14 genes.

1. ADP-dependent glucokinase (GLK), EC 2.7.1.147
   ADP + D-Glucose → AMP + D-Glucose 6-phosphate (G6P)  (cytosol)
   Genes: PF0312
   Evidence: PMID 12921536, 11856730

2. Glucose-6-phosphate isomerase (PGI), EC 5.3.1.9
   D-Glucose 6-phosphate (G6P) ⇌ D-Fructose 6-phosphate (F6P)  (cytosol)
   Genes: PF0196
   Evidence: PMID 12921536
   Note: "C00668 (alpha-D-Glucose 6-phosphate) change to C00092 (D-Glucose 6-phosphate), beta-D-Fructose 6-phosphate (C05345) change to generic D-Fructose 6-phosphate (C00085), to keep consistent as other reactions in the GEM"

3. ADP-dependent phosphofructokinase (PFK), EC 2.7.1.146
   ADP + D-Fructose 6-phosphate (F6P) → AMP + beta-D-Fructose 1,6-bisphosphate (F16P2)  (cytosol)
   Genes: PF1784
   Evidence: PMID 12921536, 11856730

4. Fructose-bisphosphate aldolase (FBA), EC 4.1.2.13
   Dihydroxyacetone phosphate (DHAP) + Glyceraldehyde 3-phosphate (GAP) ⇌ beta-D-Fructose 1,6-bisphosphate (F16P2)  (cytosol)
   Genes: PF1956
   Evidence: PMID 12921536

5. Thermophile-specific fructose-1,6-bisphosphatase (FBPase), EC 3.1.3.11
   H2O + beta-D-Fructose 1,6-bisphosphate (F16P2) → Phosphate + D-Fructose 6-phosphate (F6P)  (cytosol)
   Genes: PF0613
   Evidence: PMID 12065581, 12921536
   Note: "beta-D-Fructose 6-phosphate (C05345) change to generic D-Fructose 6-phosphate (C00085), to keep consistent as other reactions in the GEM"

6. Phosphoenolpyruvate synthase (PPS), EC 2.7.9.2
   H2O + ATP + Pyruvate (Pyr) → Phosphate + AMP + Phosphoenolpyruvate (PEP)  (cytosol)
   Genes: PF0043
   Evidence: PMID 12921536, 11133966

7. Pyruvate kinase (PYK), EC 2.7.1.40
   ADP + Phosphoenolpyruvate (PEP) → ATP + Pyruvate (Pyr)  (cytosol)
   Genes: PF1188
   Evidence: PMID 12921536

8. Enolase, EC 4.2.1.11
   H2O + Phosphoenolpyruvate (PEP) ⇌ 2-Phospho-D-glycerate (2PG)  (cytosol)
   Genes: PF0215
   Evidence: PMID 12921536

9. 2,3-bisphosphoglycerate-independent phosphoglycerate mutase (PGM), EC 5.4.2.12
   2-Phospho-D-glycerate (2PG) ⇌ 3-Phospho-D-glycerate (3PG)  (cytosol)
   Genes: PF1959
   Evidence: PMID 12921536

10. Phosphoglycerate kinase (PGK), EC 2.7.2.3
   ATP + 3-Phospho-D-glycerate (3PG) ⇌ ADP + 3-Phospho-D-glyceroyl phosphate (13DPG)  (cytosol)
   Genes: PF1057
   Evidence: PMID 12921536

11. Glyceraldehyde-3-phosphate dehydrogenase (GAPDH), NAD, EC 1.2.1.59
   NADH + Proton (H+) + 3-Phospho-D-glyceroyl phosphate (13DPG) → NAD + Phosphate + Glyceraldehyde 3-phosphate (GAP)  (cytosol)
   Genes: PF1874
   Evidence: PMID 21409597, 12921536
   Note: "The GAPDH in archaea can use either NAD+ or NADP+, unlike the NAD+ specificity in bacteria and eukarya. This enzyme is reversible. While the growth experiments with the \u0394gapDH and \u0394pgk strain in Thermococcus kodakarensis indicated that, unlike their counterparts in the classical EM pathway, GAPDH/PGK play a major role only in gluconeogenesis. [pmid:21409597]"

12. Triosephosphate isomerase (TIM), EC 5.3.1.1
   Glyceraldehyde 3-phosphate (GAP) ⇌ Dihydroxyacetone phosphate (DHAP)  (cytosol)
   Genes: PF1920
   Evidence: PMID 8925906

13. Glyceraldehyde-3-phosphate:ferredoxin oxidoreductase (GAPOR), EC 1.2.7.6
   H2O + Glyceraldehyde 3-phosphate (GAP) + 2 Oxidized ferredoxin (2[4Fe-4S]) (Fdox) → 2 Proton (H+) + 2 Reduced ferredoxin (2[4Fe-4S]) (Fdred) + 3-Phospho-D-glycerate (3PG)  (cytosol)
   Genes: PF0464
   Evidence: PMID 7721730, 11265456

14. Glyceraldehyde-3-phosphate dehydrogenase (GAPDH), NADP, EC 1.2.1.59
   NADPH + Proton (H+) + 3-Phospho-D-glyceroyl phosphate (13DPG) → NADP + Phosphate + Glyceraldehyde 3-phosphate (GAP)  (cytosol)
   Genes: PF1874
   Evidence: PMID 21409597, 12921536
   Note: "The GAPDH in archaea can use either NAD+ or NADP+, unlike the NAD+ specificity in bacteria and eukarya. This enzyme is reversible. While the growth experiments with the \u0394gapDH and \u0394pgk strain in Thermococcus kodakarensis indicated that, unlike their counterparts in the classical EM pathway, GAPDH/PGK play a major role only in gluconeogenesis. [pmid:21409597]"

15. 3-Phospho-D-glyceroyl phosphate phosphohydrolase, EC 3.6.1.7
   H2O + 3-Phospho-D-glyceroyl phosphate (13DPG) → Phosphate + 3-Phospho-D-glycerate (3PG)  (cytosol)
   Genes: PF0283

Subsystem: "Central carbon metabolism, Glycolysis or Gluconeogenesis"